One subsystem of iIS312_Trypomastigote_20260219_7027 (ranaabarghout/kinGEMs), a genome-scale metabolic model of an organism or community that the file does not name: 28 reactions and 30 genes.
The model file names no subsystems; reactions are grouped by the subsystem or pathway that their identifiers have in BiGG, VMH, KEGG or MetaCyc, so a group may be only a fragment of its pathway.

- Fumarate + H+ + NADH → NAD+ + Succinate in the peroxisome/glyoxysome. Fumaratereductase,nad,glycosome, encoded by TCDM_07892.
- D-Glycerate 2-phosphate → 3-Phospho-D-glycerate in the cytosol. Phosphoglycerate mutase (EC 5.4.2.1, 5.4.2.11, 5.4.2.12), encoded by TCDM_02244 or TCDM_09487 or TCDM_05955.
- 3-Phospho-D-glycerate + ATP C10H12N5O13P3 → 3-Phospho-D-glyceroyl phosphate + ADP C10H12N5O10P2 in the cytosol. Phosphoglycerate kinase (EC 2.7.2.3), encoded by TCDM_02085 or TCDM_04469.
- FAD [mitochondria] + Glycerol 3-phosphate [cytosol] → Dihydroxyacetone phosphate [cytosol] + FADH2 [mitochondria]. Glycerol-3-phosphate dehydrogenase (FAD), mitochondrial (EC 1.1.99.5), encoded by TCDM_01026.
- Alpha-D-glucose 6 phosphate → Beta D glucose 6 phosphate C6H11O9P in the peroxisome/glyoxysome. Glucose-6-phosphateisomerase,glycosome, encoded by TCDM_05039.
- Beta D glucose 6 phosphate C6H11O9P → D-Fructose 6-phosphate in the peroxisome/glyoxysome. Glucose-6-phosphateisomerase,glycosome, encoded by TCDM_05039.
- ATP C10H12N5O13P3 + D-Fructose 6-phosphate → ADP C10H12N5O10P2 + D-Fructose 1,6-bisphosphate + H+ in the peroxisome/glyoxysome. Phosphofructokinase,glycosome, encoded by TCDM_00278.
- D-Fructose 1,6-bisphosphate + H2O → D-Fructose 6-phosphate + Phosphate in the peroxisome/glyoxysome. Fructosebisphosphatase,glycosomal, encoded by TCDM_05648. Closed in the default model.
- D-Fructose 1,6-bisphosphate → Dihydroxyacetone phosphate + Glyceraldehyde 3-phosphate in the peroxisome/glyoxysome. Fructose-bisphosphatealdolase,glycosome, encoded by TCDM_01107.
- Dihydroxyacetone phosphate → Glyceraldehyde 3-phosphate in the peroxisome/glyoxysome. Triose-phosphateisomerase,glycosome, encoded by TCDM_00802.
- Glyceraldehyde 3-phosphate + NAD+ + Phosphate → 3-Phospho-D-glyceroyl phosphate + H+ + NADH in the peroxisome/glyoxysome. Glyceraldehyde-3-phosphatedehydrogenase,glycosome, encoded by TCDM_02134 or TCDM_07514 or TCDM_12034 or TCDM_13011.
- 3-Phospho-D-glyceroyl phosphate + ADP C10H12N5O10P2 → 3-Phospho-D-glycerate + ATP C10H12N5O13P3 in the peroxisome/glyoxysome. Phosphoglyceratekinase, encoded by TCDM_14526.
- Alpha-D-glucose 6 phosphate → D-Fructose 6-phosphate in the peroxisome/glyoxysome. Glucose-6-phosphateisomerase,glycosome, encoded by TCDM_05039.
- A DASH D DASH glucose c → B DASH D DASH glucose c in the peroxisome/glyoxysome. Aldose1epimerase-likeprotein, encoded by TCDM_08335. Closed in the default model.
- ATP C10H12N5O13P3 + B DASH D DASH glucose c → ADP C10H12N5O10P2 + Beta D glucose 6 phosphate C6H11O9P + H+ in the peroxisome/glyoxysome. Glucokinase, encoded by TCDM_06590.
- ATP C10H12N5O13P3 + Phosphate + Pyruvate → AMP C10H12N5O7P + H+ + Phosphoenolpyruvate + Diphosphate in the peroxisome/glyoxysome. Pyruvate,phosphatedikinase.,glycosome, encoded by TCDM_00696.
- A DASH D DASH glucose c + ATP C10H12N5O13P3 → ADP C10H12N5O10P2 + Alpha-D-glucose 6 phosphate + H+ in the cytosol. Hexokinase(D-glucose:ATP), encoded by TCDM_04644.
- Alpha-D-glucose 6 phosphate → Beta D glucose 6 phosphate C6H11O9P in the cytosol. Glucose-6-phosphate isomerase (EC 5.3.1.9, 5.1.3.15), encoded by TCDM_05039.
- Beta D glucose 6 phosphate C6H11O9P → D-Fructose 6-phosphate in the cytosol. Glucose 6 phosphate isomerase (EC 5.3.1.9), encoded by TCDM_05039.
- Alpha-D-glucose 6 phosphate → D-Fructose 6-phosphate in the cytosol. Glucose-6-phosphateisomerase,glycosome, encoded by TCDM_05039.
- D-Fructose 1,6-bisphosphate + H2O → D-Fructose 6-phosphate + Phosphate in the cytosol. Fructose-bisphosphatase (EC 3.1.3.11), encoded by TCDM_05648. Closed in the default model.
- Fumarate + H2O → L-Malate in the peroxisome/glyoxysome. Fumarase,glycosome, encoded by TCDM_00874.
- L-Malate + NAD+ → H+ + NADH + Oxaloacetate in the peroxisome/glyoxysome. Malate dehydrogenase  peroxisomal (EC 1.1.1.37, 1.1.1.299), encoded by TCDM_04026 or TCDM_10378.
- ATP C10H12N5O13P3 + Oxaloacetate → ADP C10H12N5O10P2 + CO2 + Phosphoenolpyruvate in the peroxisome/glyoxysome. Phosphoenolpyruvatecarboxykinase,atp, encoded by TCDM_05454.
- ATP C10H12N5O13P3 + Glycerol → ADP C10H12N5O10P2 + Glycerol 3-phosphate + H+ in the peroxisome/glyoxysome. Glycerolkinase(reversible),glycosome, encoded by TCDM_00189. Closed in the default model.
- Glycerol 3-phosphate + NAD+ → Dihydroxyacetone phosphate + H+ + NADH in the peroxisome/glyoxysome. Sn-Glycerol-3-phosphate:NAD+ 2-oxidoreductase Glycerophospholipid metabolism EC:1.1.1.8 (EC 1.1.1.94), encoded by TCDM_07435. Closed in the default model.
- D-Glycerate 2-phosphate → H2O + Phosphoenolpyruvate in the cytosol. Enolase (EC 4.2.1.11), encoded by TCDM_02738 or TCDM_04067.
- ADP C10H12N5O10P2 + H+ + Phosphoenolpyruvate → ATP C10H12N5O13P3 + Pyruvate in the cytosol. Pyruvate kinase (EC 2.7.1.40), encoded by TCDM_00417.

Subsystem: Glycolysis / Gluconeogenesis